One subsystem of GCA_000024265.1 (dienerlab/2026_strain_course), a genome-scale metabolic model of an organism or community that the file does not name: 21 reactions and 3 genes.

1. ATP:2'-deoxy-5-hydroxymethylcytidine-5'-diphosphate phosphotransferase, EC 2.7.4.6
   ATP + 2'-Deoxy-5-hydroxymethylcytidine-5'-diphosphate <-> ADP + 2'-Deoxy-5-hydroxymethylcytidine-5'-triphosphate  (cytosol)

2. ATP:UDP phosphotransferase, EC 2.7.4.6
   ATP + UDP <-> ADP + UTP  (cytosol)

3. Anaerobic Uridine desoxribonucleotide-triphosphate reductase, EC 1.1.98.6
   H+ + UTP + Formate -> H2O + CO2 + dUTP  (cytosol)
   Genes: CP001726_1_2567

4. ATP:dUDP phosphotransferase, EC 2.7.4.6
   ATP + dUDP <-> ADP + dUTP  (cytosol)

5. ATP:GDP phosphotransferase, EC 2.7.4.6
   ATP + GDP <-> ADP + GTP  (cytosol)

6. ATP:nucleoside-diphosphate phosphotransferase, EC 2.7.4.6
   ATP + NDP <-> ADP + NTP  (cytosol)

7. ATP:CDP phosphotransferase, EC 2.7.4.6
   ATP + CDP <-> ADP + CTP  (cytosol)

8. Anaerobic Cytosine desoxribonucleotide-triphosphate reductase, EC 1.1.98.6
   H+ + Formate + CTP -> H2O + CO2 + dCTP  (cytosol)
   Genes: CP001726_1_2567

9. ATP:dCDP phosphotransferase, EC 2.7.4.6
   ATP + dCDP <-> ADP + dCTP  (cytosol)

10. ATP:IDP phosphotransferase, EC 2.7.4.6
   ATP + IDP <-> ADP + ITP  (cytosol)

11. ATP:dTDP phosphotransferase, EC 2.7.4.6
   ATP + dTDP <-> ADP + TTP  (cytosol)

12. ATP:dIDP phosphotransferase, EC 2.7.4.6
   ATP + dIDP <-> ADP + dITP  (cytosol)

13. Anaerobic Adenosine desoxribonucleotide-triphosphate reductase, EC 1.1.98.6
   H+ + ATP + Formate -> H2O + CO2 + dATP  (cytosol)
   Genes: CP001726_1_2567

14. ATP:dADP phosphotransferase, EC 2.7.4.6
   ATP + dADP <-> ADP + dATP  (cytosol)

15. Anaerobic Guanine desoxribonucleotide-triphosphate reductase, EC 1.1.98.6
   H+ + GTP + Formate -> H2O + CO2 + dGTP  (cytosol)
   Genes: CP001726_1_2567

16. ATP:dGDP phosphotransferase, EC 2.7.4.6
   ATP + dGDP <-> ADP + dGTP  (cytosol)

17. 2'-Deoxyadenosine 5'-diphosphate:oxidized-thioredoxin 2'-oxidoreductase, EC 1.17.4.1
   ADP + trdrd -> H2O + dADP + trdox  (cytosol)
   Genes: CP001726_1_2284 and CP001726_1_2285

18. 2'-Deoxyribonucleoside diphosphate:oxidized-thioredoxin 2'-oxidoreductase, EC 1.17.4.1
   H2O + trdox + 2'-Deoxyribonucleoside diphosphate <-> trdrd + Ribonucleoside diphosphate  (cytosol)
   Genes: CP001726_1_2284 and CP001726_1_2285

19. 2'-Deoxyguanosine 5'-diphosphate:oxidized-thioredoxin 2'-oxidoreductase, EC 1.17.4.1
   GDP + trdrd -> H2O + dGDP + trdox  (cytosol)
   Genes: CP001726_1_2284 and CP001726_1_2285

20. 2'-Deoxyuridine 5'-diphosphate:oxidized-thioredoxin 2'-oxidoreductase, EC 1.17.4.1
   UDP + trdrd -> H2O + dUDP + trdox  (cytosol)
   Genes: CP001726_1_2284 and CP001726_1_2285

21. 2'-Deoxycytidine diphosphate:oxidized-thioredoxin 2'-oxidoreductase, EC 1.17.4.1
   CDP + trdrd -> H2O + dCDP + trdox  (cytosol)
   Genes: CP001726_1_2284 and CP001726_1_2285

Genes: CP001726_1_2284, CP001726_1_2285, CP001726_1_2567

Subsystem: adenosine deoxyribonucleotides de novo biosynthesis II